One subsystem of SRR9274917.asm1 (Gibbons-Lab/2021_microbiome_course_data), a genome-scale metabolic model of an organism or community that the file does not name: 6 reactions and 3 genes.
The model file names no subsystems; reactions are grouped by the subsystem or pathway that their identifiers have in BiGG, VMH, KEGG or MetaCyc, so a group may be only a fragment of its pathway.

- Alpha-L-Arabinan (3 subunits) + 2 H2O → 3 L-Arabinose in the extracellular space. Alpha-N-arabinofuranosidase, encoded by k141_32_11.
- D-Arabitol [extracellular space] + H+ [extracellular space] → D-Arabitol [cytosol] + H+ [cytosol]. D-arabinitol transport in via proton symporter, encoded by k141_118_29.
- D-Arabitol + NAD+ ⇌ H+ + NADH + D-Xylulose in the cytosol. D-arabitol dehydrogenase (EC 1.1.1.11), no gene assigned.
- L-Arabinose + H+ + NADPH → L Arabinitol + NADP+ in the cytosol. Arabinose reductase (EC 1.1.1.2, 1.1.1.21), encoded by k141_4_40.
- H+ [extracellular space] + Ribitol [extracellular space] → H+ [cytosol] + Ribitol [cytosol]. Ribitol transport in via proton symporter, encoded by k141_118_29.
- NAD+ + Ribitol ⇌ H+ + NADH + D-Ribulose in the cytosol. Ribitol dehydrogenase (EC 1.1.1.56), no gene assigned.

Genes: k141_32_11, k141_118_29, k141_4_40

Subsystem: Pentose and glucuronate interconversions